Pathway: Two-component system - Mycoplasmoides genitalium M6282
KEGG pathway mgq02020
Organism: Mycoplasmoides genitalium M6282 (Prokaryotes > Bacteria > Mycoplasmatota > Mycoplasmoides)
Derived from the reference map by orthology, which does not show that the pathway is active here.
Class: Environmental Information Processing > Signal transduction

[Genes]
CM3_02585: phosphate transport system substrate-binding protein [K02040]
dnaA (CM3_02885): chromosomal replication initiator protein [K02313]
